Valine, leucine, and isoleucine metabolism in Inquilinus limosus DSM 16000
Subsystem of EMBL GEMs Inquilinus limosus DSM 16000, a genome-scale metabolic model of Inquilinus limosus DSM 16000. It holds 19 reactions and 23 genes.
The model file names no subsystems; reactions are grouped by the subsystem or pathway that their identifiers have in BiGG, VMH, KEGG or MetaCyc, so a group may be only a fragment of its pathway.

1. 3-hydroxyisobutyryl-CoA hydrolase (3HBCOAHL), EC 3.1.2.4
   H2O + (S)-3-Hydroxyisobutyryl-CoA → Coenzyme A + H+ + 3-Hydroxy-2-methylpropanoate  (cytosol)
   Genes: WP_026871696.1

2. 3-hydroxyisobutyrate dehydrogenase (HIBDkt), EC 1.1.1.35
   Nicotinamide adenine dinucleotide + 3-Hydroxy-2-methylpropanoate → H+ + Nicotinamide adenine dinucleotide - reduced + (S)-Methylmalonate semialdehyde  (cytosol)
   Genes: WP_026872755.1

3. Acetolactate synthase (ACLS), EC 2.2.1.6
   H+ + 2 Pyruvate → (S)-2-Acetolactate + CO2  (cytosol)
   Genes: WP_026870061.1 or (WP_026873536.1 and WP_026873537.1)

4. Ketol-acid reductoisomerase (2,3-dihydroxy-3-methylbutanoate) (KARA1), EC 1.1.1.86
   (R)-2,3-Dihydroxy-3-methylbutanoate + Nicotinamide adenine dinucleotide phosphate ⇌ (S)-2-Acetolactate + H+ + Nicotinamide adenine dinucleotide phosphate - reduced  (cytosol)
   Genes: WP_026873538.1

5. Acyl CoA dehydrogenase  isobutyryl CoA (ACOADH2), EC 1.3.99.2
   O2 + 2 Isobutyryl-CoA → 2 H2O + 2 2-Methylprop-2-enoyl-CoA  (cytosol)
   Genes: WP_026868515.1 or WP_026871910.1

6. Dihydroxy-acid dehydratase (2,3-dihydroxy-3-methylbutanoate) (DHAD1), EC 4.2.1.9
   (R)-2,3-Dihydroxy-3-methylbutanoate → 3-Methyl-2-oxobutanoate + H2O  (cytosol)
   Genes: WP_026868532.1 or WP_026871364.1 or WP_026873410.1

7. 2-isopropylmalate synthase (IPPS), EC 2.3.3.13
   3-Methyl-2-oxobutanoate + Acetyl-CoA + H2O → 3-Carboxy-3-hydroxy-4-methylpentanoate + Coenzyme A + H+  (cytosol)
   Genes: WP_026870323.1 or WP_026872817.1 or WP_051247816.1

8. 2-isopropylmalate hydratase (IPPMIb), EC 4.2.1.33
   2-Isopropylmaleate + H2O ⇌ 3-Carboxy-3-hydroxy-4-methylpentanoate  (cytosol)
   Genes: WP_026869043.1 or (WP_026869043.1 and WP_026869258.1)

9. Valine transaminase (VALTA), EC 2.6.1.6
   2-Oxoglutarate + L-Valine ⇌ 3-Methyl-2-oxobutanoate + L-Glutamate  (cytosol)
   Genes: WP_026868387.1 or WP_026870906.1

10. Isoleucine transaminase (ILETA), EC 2.6.1.42
   2-Oxoglutarate + L-Isoleucine ⇌ (S)-3-Methyl-2-oxopentanoate + L-Glutamate  (cytosol)
   Genes: WP_026868387.1 or WP_026870906.1

11. Leucine transaminase (LEUTA), EC 2.6.1.67
   2-Oxoglutarate + L-Leucine ⇌ 4-Methyl-2-oxopentanoate + L-Glutamate  (cytosol)
   Genes: WP_026868387.1

12. Leucine transaminase (irreversible) (LEUTAi), EC 2.6.1.67
   4-Methyl-2-oxopentanoate + L-Glutamate → 2-Oxoglutarate + L-Leucine  (cytosol)
   Genes: WP_026868387.1 or WP_026870906.1

13. 3-isopropylmalate dehydrogenase (IPMD), EC 1.1.1.85
   3-Carboxy-2-hydroxy-4-methylpentanoate + Nicotinamide adenine dinucleotide → 3-Carboxy-4-methyl-2-oxopentanoate + H+ + Nicotinamide adenine dinucleotide - reduced  (cytosol)
   Genes: WP_026869257.1

14. 2-Oxo-4-methyl-3-carboxypentanoate decarboxylation (OMCDC), EC 1.1.1.85
   3-Carboxy-4-methyl-2-oxopentanoate + H+ → 4-Methyl-2-oxopentanoate + CO2  (cytosol)
   Genes: none (spontaneous)

15. 3-isopropylmalate dehydratase (IPPMIa), EC 4.2.1.33
   3-Carboxy-2-hydroxy-4-methylpentanoate ⇌ 2-Isopropylmaleate + H2O  (cytosol)
   Genes: WP_026869043.1 or (WP_026869043.1 and WP_026869258.1)

16. L-threonine deaminase (THRD_L), EC 4.3.1.19
   L-Threonine → 2-Oxobutanoate + Ammonium  (cytosol)
   Genes: WP_026869535.1 or WP_026869746.1 or WP_026870473.1 or WP_026870488.1

17. 2-aceto-2-hydroxybutanoate synthase (ACHBS), EC 2.2.1.6
   2-Oxobutanoate + H+ + Pyruvate → (S)-2-Aceto-2-hydroxybutanoate + CO2  (cytosol)
   Genes: WP_026870061.1 or (WP_026873536.1 and WP_026873537.1)

18. Ketol-acid reductoisomerase (2-Acetolactate) (KARA2), EC 1.1.1.86
   (S)-2-Aceto-2-hydroxybutanoate + H+ + Nicotinamide adenine dinucleotide phosphate - reduced ⇌ (R)-2,3-Dihydroxy-3-methylpentanoate + Nicotinamide adenine dinucleotide phosphate  (cytosol)
   Genes: WP_026873538.1

19. Dihydroxy-acid dehydratase (2,3-dihydroxy-3-methylpentanoate) (DHAD2), EC 4.2.1.9
   (R)-2,3-Dihydroxy-3-methylpentanoate → (S)-3-Methyl-2-oxopentanoate + H2O  (cytosol)
   Genes: WP_026868532.1 or WP_026871364.1 or WP_026873410.1

Genes: WP_026871696.1, WP_026870061.1, WP_026873536.1, WP_026873537.1, WP_026868515.1, WP_026871910.1, WP_026868532.1, WP_026871364.1, WP_026873410.1, WP_026872755.1, WP_026868387.1, WP_026870906.1, WP_026869257.1, WP_026869043.1, WP_026869258.1, WP_026870323.1, WP_026872817.1, WP_051247816.1, WP_026873538.1, WP_026869535.1, WP_026869746.1, WP_026870473.1, WP_026870488.1